KBase model GCF_000736415.1: Biotin metabolism
Organism: Campylobacter iguaniorum
4 reactions and 4 genes.
The model file names no subsystems; reactions are grouped by the subsystem or pathway that their identifiers have in BiGG, VMH, KEGG or MetaCyc, so a group may be only a fragment of its pathway.

- NADPH + H+ + d-biotin d-sulfoxide ⇌ H2O + NADP + BIOT in the cytosol. Biotin sulfoxide reductase, encoded by CIG1485E_RS02680.
- L-Alanine + H+ + Pimeloyl-CoA → CoA + CO2 + 8-Amino-7-oxononanoate in the cytosol. 6-Carboxyhexanoyl-CoA:L-alanine C-carboxyhexanoyltransferase (decarboxylating) (EC 2.3.1.47), encoded by CIG1485E_RS02485.
- S-Adenosyl-L-methionine + 8-Amino-7-oxononanoate ⇌ 7-8-Diaminononanoate + S-Adenosyl-4-methylthio-2-oxobutanoate in the cytosol. S-Adenosyl-L-methionine:8-amino-7-oxononanoate aminotransferase (EC 2.6.1.62), encoded by CIG1485E_RS03285.
- ATP + CO2 + 7-8-Diaminononanoate → ADP + Phosphate + 3 H+ + Dethiobiotin in the cytosol. 7,8-Diaminononanoate:carbon-dioxide cyclo-ligase (EC 6.3.3.3), encoded by CIG1485E_RS02470.